Pathway: Microbial metabolism in diverse environments - Brevibacterium sp. BDJS002
KEGG pathway breb01120
Organism: Brevibacterium sp. BDJS002 (Prokaryotes > Bacteria > Actinomycetota > Brevibacterium)
Derived from the reference map by orthology, which does not show that the pathway is active here.
Only part of this genome's gene assignments is listed here.
Class: Pathway map

[Pentose phosphate pathway, non-oxidative phase, fructose-6P => ribose-5P (module M00007, complete in this genome)]
1. D-Fructose 6-phosphate + D-Glyceraldehyde 3-phosphate <=> D-Erythrose 4-phosphate + D-Xylulose 5-phosphate (R01067, EC 2.2.1.1). Catalysed by transketolase: tkt (PGC08_10930).
2. D-Erythrose 4-phosphate + D-Fructose 6-phosphate <=> Sedoheptulose 7-phosphate + D-Glyceraldehyde 3-phosphate. Sedoheptulose 7-phosphate + D-Glyceraldehyde 3-phosphate <=> D-Erythrose 4-phosphate + D-Fructose 6-phosphate (R08575, EC 2.2.1.2). Catalysed by transaldolase: tal (PGC08_10935).
3. Sedoheptulose 7-phosphate + D-Glyceraldehyde 3-phosphate <=> D-Ribose 5-phosphate + D-Xylulose 5-phosphate (R01641, EC 2.2.1.1). Catalysed by transketolase: tkt.
4. D-Xylulose 5-phosphate <=> D-Ribulose 5-phosphate. D-Ribulose 5-phosphate <=> D-Xylulose 5-phosphate (R01529, EC 5.1.3.1). Catalysed by ribulose-phosphate 3-epimerase: rpe (PGC08_11145).
5. D-Ribulose 5-phosphate <=> D-Ribose 5-phosphate. D-Ribose 5-phosphate <=> D-Ribulose 5-phosphate (R01056, EC 5.3.1.6). Catalysed by ribose 5-phosphate isomerase B: PGC08_01260.

[Pentose phosphate pathway (Pentose phosphate cycle) (module M00004, partly present)]
1. beta-D-Glucose 6-phosphate <=> D-Glucono-1,5-lactone 6-phosphate. Reaction R02736 or R10907.
2. D-Glucono-1,5-lactone 6-phosphate <=> 6-Phospho-D-gluconate. Reaction R02035.
3. 6-Phospho-D-gluconate <=> D-Ribulose 5-phosphate. 6-Phospho-D-gluconate + NADP+ <=> D-Ribulose 5-phosphate + CO2 + NADPH + H+ (R01528, EC 1.1.1.44). Catalysed by 6-phosphogluconate dehydrogenase: gndA (PGC08_14605). Alternatively: 6-Phospho-D-gluconate + NAD+ <=> D-Ribulose 5-phosphate + CO2 + NADH + H+ (R10221, EC 1.1.1.343). Catalysed by 6-phosphogluconate dehydrogenase: gndA.
4. D-Ribulose 5-phosphate <=> D-Xylulose 5-phosphate. Reaction R01529 (rpe), as in step 4 of module M00007.
5. From the product of step 3: D-Ribulose 5-phosphate <=> D-Ribose 5-phosphate. Reaction R01056 (PGC08_01260), as in step 5 of module M00007.
6. D-Ribose 5-phosphate + D-Xylulose 5-phosphate <=> Sedoheptulose 7-phosphate + D-Glyceraldehyde 3-phosphate. Reaction R01641 (tkt), as in step 3 of module M00007.
7. Sedoheptulose 7-phosphate + D-Glyceraldehyde 3-phosphate <=> D-Erythrose 4-phosphate + D-Fructose 6-phosphate. Reaction R08575 (tal), as in step 2 of module M00007.
8. D-Erythrose 4-phosphate + D-Xylulose 5-phosphate <=> D-Fructose 6-phosphate + D-Glyceraldehyde 3-phosphate. Reaction R01067 (tkt), as in step 1 of module M00007.
9. D-Fructose 6-phosphate <=> alpha-D-Glucose 6-phosphate. Reaction R13199.
10. alpha-D-Glucose 6-phosphate <=> beta-D-Glucose 6-phosphate. Reaction R02739.

[Reductive pentose phosphate cycle (Calvin cycle) (module M00165, partly present)]
1. CO2 + D-Ribulose 1,5-bisphosphate <=> 3-Phospho-D-glycerate. Reaction R00024.
2. 3-Phospho-D-glycerate <=> 3-Phospho-D-glyceroyl phosphate. Reaction R01512.
3. 3-Phospho-D-glyceroyl phosphate <=> D-Glyceraldehyde 3-phosphate. D-Glyceraldehyde 3-phosphate + Orthophosphate + NAD+ <=> 3-Phospho-D-glyceroyl phosphate + NADH + H+ (R01061, EC 1.2.1.12). Catalysed by glyceraldehyde 3-phosphate dehydrogenase (phosphorylating): gap (PGC08_10960), gap (PGC08_16925).
4. D-Glyceraldehyde 3-phosphate <=> Glycerone phosphate. Reaction R01015.
5. D-Glyceraldehyde 3-phosphate + Glycerone phosphate <=> D-Fructose 1,6-bisphosphate. Reaction R01068.
6. D-Fructose 1,6-bisphosphate <=> D-Fructose 6-phosphate. D-Fructose 1,6-bisphosphate + H2O <=> D-Fructose 6-phosphate + Orthophosphate (R00762, EC 3.1.3.11). Catalysed by fructose-1,6-bisphosphatase II: glpX (PGC08_08115).
7. D-Fructose 6-phosphate + D-Glyceraldehyde 3-phosphate <=> D-Erythrose 4-phosphate + D-Xylulose 5-phosphate. Reaction R01067 (tkt), as in step 1 of module M00007.
8. D-Erythrose 4-phosphate + Glycerone phosphate <=> Sedoheptulose 1,7-bisphosphate. Reaction R01829.
9. From the product of step 7: D-Erythrose 4-phosphate + D-Fructose 6-phosphate <=> Sedoheptulose 7-phosphate + D-Glyceraldehyde 3-phosphate. Reaction R08575 (tal), as in step 2 of module M00007.
10. From the product of step 8: Sedoheptulose 1,7-bisphosphate <=> Sedoheptulose 7-phosphate. Reaction R01845.
11. Sedoheptulose 7-phosphate + D-Glyceraldehyde 3-phosphate <=> D-Ribose 5-phosphate + D-Xylulose 5-phosphate. Reaction R01641 (tkt), as in step 3 of module M00007.
12. D-Ribose 5-phosphate <=> D-Ribulose 5-phosphate. Reaction R01056 (PGC08_01260), as in step 5 of module M00007.
13. From the product of step 11: D-Xylulose 5-phosphate <=> D-Ribulose 5-phosphate. Reaction R01529 (rpe), as in step 4 of module M00007.
14. D-Ribulose 5-phosphate <=> D-Ribulose 1,5-bisphosphate. Reaction R01523.

[Further reactions]
Succinate <=> Fumarate. Quinone + Succinate <=> Hydroquinone + Fumarate (R02164, EC 1.3.5.1). Catalysed by succinate dehydrogenase cytochrome b subunit: sdhC (PGC08_13970).
Fumarate <=> (S)-Malate. (S)-Malate <=> Fumarate + H2O (R01082, EC 4.2.1.2). Catalysed by fumarate hydratase, class I: PGC08_01415.
Acetoacetyl-CoA <=> Acetyl-CoA. 2 Acetyl-CoA <=> CoA + Acetoacetyl-CoA (R00238, EC 2.3.1.9). Catalysed by acetyl-CoA C-acetyltransferase: PGC08_00890, PGC08_09130, PGC08_18465.
Succinate <=> Succinyl-CoA. ATP + Succinate + CoA <=> ADP + Orthophosphate + Succinyl-CoA (R00405, EC 6.2.1.5). Catalysed by succinyl-CoA synthetase alpha subunit: sucD (PGC08_13915); succinyl-CoA synthetase beta subunit: sucC (PGC08_13920).
Oxaloacetate + Acetyl-CoA <=> Citrate. Citrate + CoA <=> Acetyl-CoA + H2O + Oxaloacetate (R00351, EC 2.3.3.5). Catalysed by 2-methylcitrate synthase: PGC08_05565.
2-Oxoglutarate <=> L-Glutamate. L-Glutamate + NADP+ + H2O <=> 2-Oxoglutarate + Ammonia + NADPH + H+ (R00248, EC 1.4.1.13, 1.4.1.4). Catalysed by glutamate dehydrogenase (NADP+): gdhA (PGC08_06555); glutamate synthase (NADPH) large chain: gltB (PGC08_11065).
5-Aminopentanoate <=> 5-Oxopentanoate. 5-Aminopentanoate + 2-Oxoglutarate <=> 5-Oxopentanoate + L-Glutamate (R02274, EC 2.6.1.48). Catalysed by 4-aminobutyrate aminotransferase / (S)-3-amino-2-methylpropionate transaminase / 5-aminovalerate transaminase: gabT (PGC08_16645).
L-Lysine <=> D-Lysine (R00460, EC 5.1.1.10). Catalysed by amino-acid racemase: PGC08_12505.
D-Glycerate <=> 2-Phospho-D-glycerate. D-Glycerate + ATP <=> 2-Phospho-D-glycerate + ADP (R08572, EC 2.7.1.165). Catalysed by glycerate 2-kinase: PGC08_04550.
2-Phospho-D-glycerate <=> Phosphoenolpyruvate. 2-Phospho-D-glycerate <=> Phosphoenolpyruvate + H2O (R00658, EC 4.2.1.11). Catalysed by enolase 1/2/3: eno (PGC08_06735).
p-Tolualdehyde <=> Toluate. p-Tolualdehyde + NADP+ + H2O <=> Toluate + NADPH + H+ (R05289, EC 1.2.1.28). Catalysed by benzaldehyde dehydrogenase (NAD): PGC08_04315.
2-Methylbenzaldehyde <=> o-Toluate. 2-Methylbenzaldehyde + NADP+ + H2O <=> o-Toluate + NADPH + H+ (R05663, EC 1.2.1.28). Catalysed by benzaldehyde dehydrogenase (NAD): PGC08_04315.
3-Methylbenzaldehyde <=> m-Methylbenzoate. 3-Methylbenzaldehyde + NADP+ + H2O <=> m-Methylbenzoate + NADPH + H+ (R05664, EC 1.2.1.28). Catalysed by benzaldehyde dehydrogenase (NAD): PGC08_04315.
Phenylacetic acid <=> Phenylacetyl-CoA. ATP + Phenylacetic acid + CoA <=> AMP + Diphosphate + Phenylacetyl-CoA (R02539, EC 6.2.1.30). Catalysed by phenylacetate-CoA ligase: paaF (PGC08_00745).
Phenylacetyl-CoA <=> 2-(1,2-Epoxy-1,2-dihydrophenyl)acetyl-CoA. Phenylacetyl-CoA + Oxygen + NADPH + H+ <=> 2-(1,2-Epoxy-1,2-dihydrophenyl)acetyl-CoA + H2O + NADP+ (R09838, EC 1.14.13.149). Catalysed by ring-1,2-phenylacetyl-CoA epoxidase subunit PaaA: paaA (PGC08_00755); ring-1,2-phenylacetyl-CoA epoxidase subunit PaaB: paaB (PGC08_00760); ring-1,2-phenylacetyl-CoA epoxidase subunit PaaC: paaC (PGC08_00765); ring-1,2-phenylacetyl-CoA epoxidase subunit PaaD: paaJ (PGC08_00770); ring-1,2-phenylacetyl-CoA epoxidase subunit PaaE: paaK (PGC08_00775).
2-Oxepin-2(3H)-ylideneacetyl-CoA <=> 3-Oxo-5,6-dehydrosuberyl-CoA semialdehyde. 2-Oxepin-2(3H)-ylideneacetyl-CoA + H2O <=> 3-Oxo-5,6-dehydrosuberyl-CoA semialdehyde (R09836, EC 3.3.2.12). Catalysed by oxepin-CoA hydrolase / 3-oxo-5,6-dehydrosuberyl-CoA semialdehyde dehydrogenase: paaZ (PGC08_00700).
3-Oxo-5,6-dehydrosuberyl-CoA semialdehyde <=> 3-Oxo-5,6-dehydrosuberyl-CoA. 3-Oxo-5,6-dehydrosuberyl-CoA semialdehyde + NADP+ + H2O <=> 3-Oxo-5,6-dehydrosuberyl-CoA + NADPH + H+ (R09820, EC 1.2.1.91). Catalysed by oxepin-CoA hydrolase / 3-oxo-5,6-dehydrosuberyl-CoA semialdehyde dehydrogenase: paaZ.
L-2,4-Diaminobutanoate <=> N(gamma)-Acetyldiaminobutyrate. L-2,4-Diaminobutanoate + Acetyl-CoA <=> N(gamma)-Acetyldiaminobutyrate + CoA (R06978, EC 2.3.1.178). Catalysed by L-2,4-diaminobutyric acid acetyltransferase: ectA (PGC08_02385).
N(gamma)-Acetyldiaminobutyrate <=> Ectoine. N(gamma)-Acetyldiaminobutyrate <=> H2O + Ectoine (R06979, EC 4.2.1.108). Catalysed by L-ectoine synthase: PGC08_02395.
2-Hydroxy-5-carboxymethylmuconate semialdehyde <=> 5-Carboxymethyl-2-hydroxymuconate. 2-Hydroxy-5-carboxymethylmuconate semialdehyde + NAD+ + H2O <=> 5-Carboxymethyl-2-hydroxymuconate + NADH + H+ (R04418, EC 1.2.1.60). Catalysed by 5-carboxymethyl-2-hydroxymuconic-semialdehyde dehydrogenase: hpaE (PGC08_04390).
Sulfate <=> Adenylyl sulfate. ATP + Sulfate <=> Diphosphate + Adenylyl sulfate (R00529, EC 2.7.7.4). Catalysed by sulfate adenylyltransferase subunit 2: cysD (PGC08_06060).
Catechol <=> cis,cis-Muconate. Catechol + Oxygen <=> cis,cis-Muconate (R00817, EC 1.13.11.1). Catalysed by catechol 1,2-dioxygenase: catA (PGC08_01885).
Benzaldehyde <=> Benzoate. Benzaldehyde + NAD+ + H2O <=> Benzoate + NADH + H+ (R01419, EC 1.2.1.28). Catalysed by benzaldehyde dehydrogenase (NAD): PGC08_04315.
Glycolate <=> Glyoxylate. Glycolate + Oxygen <=> Glyoxylate + Hydrogen peroxide (R00475, EC 1.1.3.15). Catalysed by glycolate dehydrogenase FAD-linked subunit: PGC08_18995.
Glycolate <=> Glyoxylate. Glycolate + Acceptor <=> Glyoxylate + Reduced acceptor (R00476, EC 1.1.99.14). Catalysed by glycolate dehydrogenase FAD-linked subunit: PGC08_18995.
(S)-Malate <=> Glyoxylate. (S)-Malate + CoA <=> Acetyl-CoA + H2O + Glyoxylate (R00472, EC 2.3.3.9). Catalysed by malate synthase: aceB (PGC08_02230), aceB (PGC08_12770).
Pyruvate <=> Phosphoenolpyruvate. ATP + Pyruvate <=> ADP + Phosphoenolpyruvate (R00200, EC 2.7.1.40). Catalysed by pyruvate kinase: pyk (PGC08_11055).
Pyruvate <=> Acetyl-CoA. Pyruvate + CoA + NAD+ <=> Acetyl-CoA + CO2 + NADH + H+ (R00209, EC 1.2.1.104). Catalysed by pyruvate dehydrogenase E1 component: aceE (PGC08_04570); dihydrolipoyl dehydrogenase: lpdA (PGC08_10095); pyruvate dehydrogenase E2 component (dihydrolipoyllysine-residue acetyltransferase): sucB (PGC08_10090).
Pyruvate + Succinate semialdehyde <=> 2,4-Dihydroxyhept-2-enedioate. Succinate semialdehyde + Pyruvate <=> 2,4-Dihydroxyhept-2-enedioate (R01647, EC 4.1.2.52). Catalysed by 4-hydroxy-2-oxoheptanedioate aldolase: PGC08_02115.
4-Methylcatechol <=> 3-Methyl-cis,cis-hexadienedioate. 4-Methylcatechol + Oxygen <=> 3-Methyl-cis,cis-hexadienedioate (R05299, EC 1.13.11.1). Catalysed by catechol 1,2-dioxygenase: catA.
Adipyl-CoA <=> 5-Carboxy-2-pentenoyl-CoA. Adipyl-CoA + FAD <=> 5-Carboxy-2-pentenoyl-CoA + FADH2 (R06943, EC 1.3.99.-). Catalysed by acyl-CoA dehydrogenase: PGC08_02305.
L-Glutamate <=> L-Glutamine. 2 L-Glutamate + NADP+ <=> L-Glutamine + 2-Oxoglutarate + NADPH + H+ (R00114, EC 1.4.1.13). Catalysed by glutamate synthase (NADPH) large chain: gltB.
2-Oxoglutarate <=> Succinyl-CoA. 2-Oxoglutarate + CoA + NAD+ <=> Succinyl-CoA + CO2 + NADH + H+ (R08549, EC 1.2.1.105). Catalysed by dihydrolipoyl dehydrogenase: lpdA.
4-Aminobutanoate <=> Succinate semialdehyde. 4-Aminobutanoate + 2-Oxoglutarate <=> Succinate semialdehyde + L-Glutamate (R01648, EC 2.6.1.19). Catalysed by 4-aminobutyrate aminotransferase / (S)-3-amino-2-methylpropionate transaminase / 5-aminovalerate transaminase: gabT.
L-Glutamate <=> L-Glutamyl-tRNA(Glu). tRNA(Glu) + L-Glutamate + ATP <=> L-Glutamyl-tRNA(Glu) + Diphosphate + AMP (R05578, EC 6.1.1.17). Catalysed by glutamyl-tRNA synthetase: gluQRS (PGC08_09755), gltX (PGC08_13375).
L-Glutamyl-tRNA(Glu) <=> (S)-4-Amino-5-oxopentanoate. L-Glutamyl-tRNA(Glu) + NADPH + H+ <=> (S)-4-Amino-5-oxopentanoate + tRNA(Glu) + NADP+ (R04109, EC 1.2.1.70). Catalysed by glutamyl-tRNA reductase: hemA (PGC08_05665).
(S)-4-Amino-5-oxopentanoate <=> 5-Aminolevulinate. 5-Aminolevulinate <=> (S)-4-Amino-5-oxopentanoate (R02272, EC 5.4.3.8). Catalysed by glutamate-1-semialdehyde 2,1-aminomutase: hemL (PGC08_05685).
5-Aminolevulinate <=> Porphobilinogen. 2 5-Aminolevulinate <=> Porphobilinogen + 2 H2O (R00036, EC 4.2.1.24). Catalysed by porphobilinogen synthase: hemB (PGC08_05675).
Uroporphyrinogen III <=> Precorrin 2. 2 S-Adenosyl-L-methionine + Uroporphyrinogen III <=> 2 S-Adenosyl-L-homocysteine + Precorrin 2 (R03194, EC 2.1.1.107). Catalysed by uroporphyrin-III C-methyltransferase: cobA (PGC08_06070).
Isocitrate <=> Glyoxylate. Isocitrate <=> Succinate + Glyoxylate (R00479, EC 4.1.3.1). Catalysed by isocitrate/methylisocitrate lyase: aceA (PGC08_02225).
3-Phospho-D-glycerate <=> 3-Phosphonooxypyruvate. 3-Phospho-D-glycerate + NAD+ <=> 3-Phosphonooxypyruvate + NADH + H+ (R01513, EC 1.1.1.95). Catalysed by D-3-phosphoglycerate dehydrogenase / 2-oxoglutarate reductase: serA (PGC08_13470).
L-Serine <=> O-Acetyl-L-serine. L-Serine + Acetyl-CoA <=> O-Acetyl-L-serine + CoA (R00586, EC 2.3.1.30). Catalysed by serine O-acetyltransferase: cysE (PGC08_13555).
Hydrogen sulfide + O-Acetyl-L-serine <=> Acetate + L-Cysteine. O-Acetyl-L-serine + Hydrogen sulfide <=> L-Cysteine + Acetate (R00897, EC 2.5.1.47). Catalysed by cysteine synthase: PGC08_01010, cysK (PGC08_13560).
3,4-Dihydroxybenzoate <=> 3-Carboxy-cis,cis-muconate. 3,4-Dihydroxybenzoate + Oxygen <=> 3-Carboxy-cis,cis-muconate (R01631, EC 1.13.11.3). Catalysed by protocatechuate 3,4-dioxygenase, alpha subunit: pcaG (PGC08_04210); protocatechuate 3,4-dioxygenase, beta subunit: pcaH (PGC08_04215).
Methylitaconate <=> 2,3-Dimethylmaleate (R03070, EC 5.3.3.6). Catalysed by methylitaconate Delta-isomerase: PGC08_04325.
Formaldehyde <=> Formate. Formaldehyde + NAD+ + H2O <=> Formate + NADH + H+ (R00604, EC 1.2.1.46). Catalysed by glutathione-independent formaldehyde dehydrogenase: fdhA (PGC08_00850).
3-Hydroxybenzaldehyde <=> 3-Hydroxybenzoate. 3-Hydroxybenzaldehyde + NAD+ + H2O <=> 3-Hydroxybenzoate + NADH + H+ (R07667, EC 1.2.1.28). Catalysed by benzaldehyde dehydrogenase (NAD): PGC08_04315.
4-Hydroxybenzaldehyde <=> 4-Hydroxybenzoate. 4-Hydroxybenzaldehyde + NAD+ + H2O <=> 4-Hydroxybenzoate + NADH + H+ (R01293, EC 1.2.1.28). Catalysed by benzaldehyde dehydrogenase (NAD): PGC08_04315.
Ectoine <=> 5-Hydroxyectoine. Ectoine + 2-Oxoglutarate + Oxygen <=> 5-Hydroxyectoine + Succinate + CO2 (R08050, EC 1.14.11.55). Catalysed by ectoine hydroxylase: thpD (PGC08_07130).
Urate <=> 5-Hydroxyisourate. Urate + Oxygen + H2O <=> 5-Hydroxyisourate + Hydrogen peroxide (R02106, EC 1.7.3.3). Catalysed by urate oxidase: pucL (PGC08_04565).
5-Hydroxyisourate <=> 5-Hydroxy-2-oxo-4-ureido-2,5-dihydro-1H-imidazole-5-carboxylate. 5-Hydroxyisourate + H2O <=> 5-Hydroxy-2-oxo-4-ureido-2,5-dihydro-1H-imidazole-5-carboxylate (R06601, EC 3.5.2.17). Catalysed by 5-hydroxyisourate hydrolase: uraH (PGC08_04560).
5-Hydroxy-2-oxo-4-ureido-2,5-dihydro-1H-imidazole-5-carboxylate <=> (S)-Allantoin. 5-Hydroxy-2-oxo-4-ureido-2,5-dihydro-1H-imidazole-5-carboxylate <=> (S)-Allantoin + CO2 (R06604, EC 4.1.1.97). Catalysed by 2-oxo-4-hydroxy-4-carboxy-5-ureidoimidazoline decarboxylase: uraD (PGC08_04555).
(S)-Allantoin <=> Allantoate. (S)-Allantoin + H2O <=> Allantoate (R02425, EC 3.5.2.5). Catalysed by allantoinase: allB (PGC08_04535).
Ammonia <=> L-Glutamine. ATP + L-Glutamate + Ammonia <=> ADP + Orthophosphate + L-Glutamine (R00253, EC 6.3.1.2). Catalysed by glutamine synthetase: PGC08_03825.
1,3,7-Trimethyluric acid <=> 3,6,8-Trimethylallantoin. 1,3,7-Trimethyluric acid + Oxygen + 2 H2O <=> 3,6,8-Trimethylallantoin + CO2 + Hydrogen peroxide (R07981, EC 1.7.3.3). Catalysed by urate oxidase: pucL.
Acrylic acid <=> Propenoyl-CoA. Acetyl-CoA + Acrylic acid <=> Acetate + Propenoyl-CoA (R05509, EC 2.8.3.12). Catalysed by glutaconate CoA-transferase, subunit B: PGC08_03025.
Acrylic acid <=> Acrylamide. Acrylic acid + Ammonia <=> Acrylamide + H2O (R05551, EC 3.5.1.4). Catalysed by amidase: PGC08_18685.
D-Glucose 1-phosphate <=> UDP-glucose. UTP + D-Glucose 1-phosphate <=> Diphosphate + UDP-glucose (R00289, EC 2.7.7.9). Catalysed by UTP--glucose-1-phosphate uridylyltransferase: galU (PGC08_15970).
O-Phospho-L-serine <=> L-Serine. O-Phospho-L-serine + H2O <=> L-Serine + Orthophosphate (R00582, EC 3.1.3.3). Catalysed by phosphoserine phosphatase: serB (PGC08_10820).
Ethanol <=> Acetaldehyde. Ethanol + NAD+ <=> Acetaldehyde + NADH + H+ (R00754, EC 1.1.1.1). Catalysed by alcohol dehydrogenase, propanol-preferring: adhP (PGC08_06160).
alpha-D-Glucose <=> beta-D-Glucose (R01602, EC 5.1.3.3). Catalysed by aldose 1-epimerase: PGC08_13350.
beta-D-Glucose <=> beta-D-Glucose 6-phosphate. Polyphosphate + beta-D-Glucose <=> Polyphosphate + beta-D-Glucose 6-phosphate (R02187, EC 2.7.1.63). Catalysed by polyphosphate glucokinase: PGC08_10020.
alpha-D-Glucose <=> alpha-D-Glucose 6-phosphate. Polyphosphate + alpha-D-Glucose <=> Polyphosphate + alpha-D-Glucose 6-phosphate (R02189, EC 2.7.1.63). Catalysed by polyphosphate glucokinase: PGC08_10020.
D-Glucose 1-phosphate <=> alpha-D-Glucose 6-phosphate (R00959, EC 5.4.2.2). Catalysed by phosphoglucomutase: pgm (PGC08_02610).
Pyridoxamine <=> Pyridoxal. Pyridoxamine + H2O + Oxygen <=> Pyridoxal + Ammonia + Hydrogen peroxide (R01710, EC 1.4.3.5). Catalysed by pyridoxamine 5'-phosphate oxidase: pdxH (PGC08_16040).
Pyridoxine <=> Pyridoxal. Pyridoxine + Oxygen <=> Pyridoxal + Hydrogen peroxide (R01711, EC 1.4.3.5). Catalysed by pyridoxamine 5'-phosphate oxidase: pdxH.
L-Homoserine <=> O-Phospho-L-homoserine. ATP + L-Homoserine <=> ADP + O-Phospho-L-homoserine (R01771, EC 2.7.1.39). Catalysed by homoserine kinase: thrB (PGC08_09030).
O-Phospho-L-homoserine <=> L-Threonine. O-Phospho-L-homoserine + H2O <=> L-Threonine + Orthophosphate (R01466, EC 4.2.3.1). Catalysed by threonine synthase: thrC (PGC08_09025).
L-Homoserine <=> O-Succinyl-L-homoserine. Succinyl-CoA + L-Homoserine <=> CoA + O-Succinyl-L-homoserine (R01777, EC 2.3.1.46). Catalysed by homoserine O-acetyltransferase/O-succinyltransferase: PGC08_10580.
N-Succinyl-LL-2,6-diaminoheptanedioate <=> LL-2,6-Diaminoheptanedioate. N-Succinyl-LL-2,6-diaminoheptanedioate + H2O <=> Succinate + LL-2,6-Diaminoheptanedioate (R02734, EC 3.5.1.18). Catalysed by succinyl-diaminopimelate desuccinylase: dapE (PGC08_08745).
LL-2,6-Diaminoheptanedioate <=> meso-2,6-Diaminoheptanedioate (R02735, EC 5.1.1.7). Catalysed by diaminopimelate epimerase: dapF (PGC08_12680).
2-Carboxy-2,5-dihydro-5-oxofuran-2-acetate <=> 3-Carboxy-cis,cis-muconate (R03307, EC 5.5.1.2). Catalysed by 3-carboxy-cis,cis-muconate cycloisomerase: PGC08_04205.
2-Carboxy-2,5-dihydro-5-oxofuran-2-acetate <=> 2-Oxo-2,3-dihydrofuran-5-acetate. 2-Carboxy-2,5-dihydro-5-oxofuran-2-acetate <=> 2-Oxo-2,3-dihydrofuran-5-acetate + CO2 (R03470, EC 4.1.1.44). Catalysed by 4-carboxymuconolactone decarboxylase: pcaC (PGC08_04195).
D-Allose 6-phosphate <=> D-Allulose 6-phosphate (R09030, EC 5.3.1.6). Catalysed by ribose 5-phosphate isomerase B: PGC08_01260.
3-Hydroxy-3-(4-methylpent-3-en-1-yl)glutaryl-CoA <=> 7-Methyl-3-oxo-6-octenoyl-CoA. 3-Hydroxy-3-(4-methylpent-3-en-1-yl)glutaryl-CoA <=> 7-Methyl-3-oxo-6-octenoyl-CoA + Acetate (R08090, EC 4.1.3.4). Catalysed by hydroxymethylglutaryl-CoA lyase: PGC08_01050.
4-Hydroxyphenylglyoxylate <=> 4-Hydroxybenzaldehyde. 4-Hydroxyphenylglyoxylate <=> 4-Hydroxybenzaldehyde + CO2 (R02672, EC 4.1.1.7). Catalysed by benzoylformate decarboxylase: mdlC (PGC08_15655).
O-Phospho-L-serine <=> 3-Phosphonooxypyruvate. O-Phospho-L-serine + 2-Oxoglutarate <=> 3-Phosphonooxypyruvate + L-Glutamate (R04173, EC 2.6.1.52). Catalysed by phosphoserine aminotransferase: serC (PGC08_16045).
2,3,4,5-Tetrahydrodipicolinate <=> (2S,4S)-4-Hydroxy-2,3,4,5-tetrahydrodipicolinate. 2,3,4,5-Tetrahydrodipicolinate + NAD+ + H2O <=> (2S,4S)-4-Hydroxy-2,3,4,5-tetrahydrodipicolinate + NADH + H+ (R04198, EC 1.17.1.8). Catalysed by 4-hydroxy-tetrahydrodipicolinate reductase: dapB (PGC08_12810).
2,3,4,5-Tetrahydrodipicolinate <=> (2S,4S)-4-Hydroxy-2,3,4,5-tetrahydrodipicolinate. 2,3,4,5-Tetrahydrodipicolinate + NADP+ + H2O <=> (2S,4S)-4-Hydroxy-2,3,4,5-tetrahydrodipicolinate + NADPH + H+ (R04199, EC 1.17.1.8). Catalysed by 4-hydroxy-tetrahydrodipicolinate reductase: dapB.
2,3,4,5-Tetrahydrodipicolinate <=> N-Succinyl-2-L-amino-6-oxoheptanedioate. Succinyl-CoA + 2,3,4,5-Tetrahydrodipicolinate + H2O <=> CoA + N-Succinyl-2-L-amino-6-oxoheptanedioate (R04365, EC 2.3.1.117). Catalysed by 2,3,4,5-tetrahydropyridine-2,6-dicarboxylate N-succinyltransferase: dapD (PGC08_08740).
N-Succinyl-LL-2,6-diaminoheptanedioate <=> N-Succinyl-2-L-amino-6-oxoheptanedioate. N-Succinyl-LL-2,6-diaminoheptanedioate + 2-Oxoglutarate <=> N-Succinyl-2-L-amino-6-oxoheptanedioate + L-Glutamate (R04475, EC 2.6.1.17). Catalysed by N-succinyldiaminopimelate aminotransferase: PGC08_08925.
Chloroacetic acid <=> Glycolate. Chloroacetic acid + H2O <=> Glycolate + Hydrochloric acid (R05287, EC 3.8.1.2). Catalysed by 2-haloacid dehalogenase: PGC08_08150.
trans-3-Chloro-2-propene-1-ol <=> trans-3-Chloroallyl aldehyde. trans-3-Chloro-2-propene-1-ol + NAD+ <=> trans-3-Chloroallyl aldehyde + NADH + H+ (R05233, EC 1.1.1.1). Catalysed by alcohol dehydrogenase, propanol-preferring: adhP.
cis-3-Chloro-2-propene-1-ol <=> cis-3-Chloroallyl aldehyde. cis-3-Chloro-2-propene-1-ol + NAD+ <=> cis-3-Chloroallyl aldehyde + NADH + H+ (R05234, EC 1.1.1.1). Catalysed by alcohol dehydrogenase, propanol-preferring: adhP.
4-Chlorocatechol <=> 3-Chloro-cis,cis-muconate. 4-Chlorocatechol + Oxygen <=> 3-Chloro-cis,cis-muconate (R04258, EC 1.13.11.1). Catalysed by catechol 1,2-dioxygenase: catA.
1-Hydroxymethylnaphthalene <=> 1-Naphthaldehyde. 1-Hydroxymethylnaphthalene + NAD+ <=> 1-Naphthaldehyde + NADH + H+ (R06917, EC 1.1.1.1). Catalysed by alcohol dehydrogenase, propanol-preferring: adhP.
(2-Naphthyl)methanol <=> 2-Naphthaldehyde. (2-Naphthyl)methanol + NAD+ <=> 2-Naphthaldehyde + NADH + H+ (R06927, EC 1.1.1.1). Catalysed by alcohol dehydrogenase, propanol-preferring: adhP.
2-Phenylacetamide <=> Phenylacetic acid. 2-Phenylacetamide + H2O <=> Phenylacetic acid + Ammonia (R02540, EC 3.5.1.4). Catalysed by amidase: PGC08_18685.
Phenylacetonitrile <=> Phenylacetic acid. Phenylacetonitrile + 2 H2O <=> Phenylacetic acid + Ammonia (R07855, EC 3.5.5.1). Catalysed by nitrilase: PGC08_07515.
alpha-Oxo-benzeneacetic acid <=> Benzaldehyde. alpha-Oxo-benzeneacetic acid <=> Benzaldehyde + CO2 (R01764, EC 4.1.1.7). Catalysed by benzoylformate decarboxylase: mdlC.
Benzonitrile <=> Benzoate. Benzonitrile + 2 H2O <=> Benzoate + Ammonia (R05591, EC 3.5.5.1). Catalysed by nitrilase: PGC08_07515.
Benzamide <=> Benzoate. Benzamide + H2O <=> Benzoate + Ammonia (R05590, EC 3.5.1.4). Catalysed by amidase: PGC08_18685.
3-Fluorocatechol <=> 2-Fluoro-cis,cis-muconate. 3-Fluorocatechol + Oxygen <=> 2-Fluoro-cis,cis-muconate (R08114, EC 1.13.11.1). Catalysed by catechol 1,2-dioxygenase: catA.
4-Fluorocatechol <=> 3-Fluoro-cis,cis-muconate. 4-Fluorocatechol + Oxygen <=> 3-Fluoro-cis,cis-muconate (R08115, EC 1.13.11.1). Catalysed by catechol 1,2-dioxygenase: catA.
Tetrachlorocatechol <=> Tetrachloro-cis,cis-muconate. Tetrachlorocatechol + Oxygen <=> Tetrachloro-cis,cis-muconate (R09134, EC 1.13.11.1). Catalysed by catechol 1,2-dioxygenase: catA.
Methanesulfonic acid <=> Sulfite. Methanesulfonic acid + Reduced FMN + Oxygen <=> FMN + Sulfite + H2O + Formaldehyde (R10206, EC 1.14.14.34, 1.14.14.5). Catalysed by FMN reductase: PGC08_13545.

[Other genes on the map]
prpB (PGC08_05560): methylisocitrate lyase [K03417; EC 4.1.3.30]

[Modules complete in this genome]
Pentose phosphate pathway, non-oxidative phase, fructose-6P => ribose-5P (M00007)
Methylcitrate cycle (M00982)
